AGORA2 Bacillus thuringiensis serovar kurstaki str HD73: Transport, extracellular (part 2 of 2)
Organism: Bacillus thuringiensis serovar kurstaki str HD73
181 reactions and 220 genes.

88. Glycyl-L-methionine transport via ABC system (GLYMETabc)
   ATP [cytosol] + Glycyl-L-methionine [extracellular space] + H2O [cytosol] -> ADP [cytosol] + Glycyl-L-methionine [cytosol] + H+ [cytosol] + phosphate [cytosol]
   Genes: (HD73_RS05560 or HD73_RS01205 or HD73_RS07365) or (HD73_RS05095 or HD73_RS07355 or HD73_RS01195 or HD73_RS05550 or HD73_RS12755) or (HD73_RS01200 or HD73_RS07360 or HD73_RS05555) or (HD73_RS05285 or HD73_RS05540 or HD73_RS19215 or HD73_RS01160 or HD73_RS11295 or HD73_RS07375 or HD73_RS07345 or HD73_RS30480 or HD73_RS10490 or HD73_RS15745 or HD73_RS01010 or HD73_RS19210 or HD73_RS01005 or HD73_RS19220)
   MetaNetX MNXR66730

89. Glycyl-L-phenylalanine transport via ABC system (GLYPHEabc)
   ATP [cytosol] + Glycylphenylalanine [extracellular space] + H2O [cytosol] -> ADP [cytosol] + Glycylphenylalanine [cytosol] + H+ [cytosol] + phosphate [cytosol]
   Genes: (HD73_RS05560 or HD73_RS01205 or HD73_RS07365) or (HD73_RS01195 or HD73_RS07355 or HD73_RS12755 or HD73_RS05550 or HD73_RS05095) or (HD73_RS01200 or HD73_RS07360 or HD73_RS05555) or (HD73_RS15745 or HD73_RS10490 or HD73_RS30480 or HD73_RS01010 or HD73_RS19210 or HD73_RS19220 or HD73_RS01005 or HD73_RS05285 or HD73_RS01160 or HD73_RS11295 or HD73_RS05540 or HD73_RS19215 or HD73_RS07345 or HD73_RS07375)
   MetaNetX MNXR29610

90. Glycyl-L-proline transport via ABC system (GLYPROabc)
   ATP [cytosol] + Glycylproline [extracellular space] + H2O [cytosol] -> ADP [cytosol] + Glycylproline [cytosol] + H+ [cytosol] + phosphate [cytosol]
   Genes: (HD73_RS01205 or HD73_RS05560 or HD73_RS07365) or (HD73_RS12755 or HD73_RS05550 or HD73_RS01195 or HD73_RS07355 or HD73_RS05095) or (HD73_RS01200 or HD73_RS07360 or HD73_RS05555) or (HD73_RS19215 or HD73_RS05540 or HD73_RS11295 or HD73_RS01160 or HD73_RS05285 or HD73_RS07375 or HD73_RS07345 or HD73_RS01010 or HD73_RS10490 or HD73_RS30480 or HD73_RS15745 or HD73_RS01005 or HD73_RS19220 or HD73_RS19210)
   MetaNetX MNXR27780

91. Glycyl-L-tyrosine transport via ABC system (GLYTYRabc)
   ATP [cytosol] + Glycyl-L-tyrosine [extracellular space] + H2O [cytosol] -> ADP [cytosol] + Glycyl-L-tyrosine [cytosol] + H+ [cytosol] + phosphate [cytosol]
   Genes: (HD73_RS05560 or HD73_RS01205 or HD73_RS07365) or (HD73_RS05095 or HD73_RS07355 or HD73_RS01195 or HD73_RS05550 or HD73_RS12755) or (HD73_RS07360 or HD73_RS05555 or HD73_RS01200) or (HD73_RS15745 or HD73_RS10490 or HD73_RS30480 or HD73_RS01010 or HD73_RS19210 or HD73_RS19220 or HD73_RS01005 or HD73_RS05285 or HD73_RS01160 or HD73_RS11295 or HD73_RS19215 or HD73_RS05540 or HD73_RS07345 or HD73_RS07375)
   MetaNetX MNXR29611

92. Glycine Reversible Transport via Proton Symport (GLYt2r)
   Glycine [extracellular space] + H+ [extracellular space] <-> Glycine [cytosol] + H+ [cytosol]
   Genes: 1279365.3.828_7.peg
   MetaNetX MNXR100368

93. H2O Transport via Diffusion (H2Ot)
   H2O [extracellular space] <-> H2O [cytosol]
   MetaNetX MNXR98641

94. Heme transport via ABC system (HEMEti), EC 3.6.3.41
   ATP [cytosol] + H2O [cytosol] + Protoheme [extracellular space] -> ADP [cytosol] + H+ [cytosol] + Protoheme [cytosol] + phosphate [cytosol]
   MetaNetX MNXR76153

95. hexanesulfonate transport via ABC system (HEXSabc)
   ATP [cytosol] + H2O [cytosol] + hexanesulfonate [extracellular space] -> ADP [cytosol] + H+ [cytosol] + hexanesulfonate [cytosol] + phosphate [cytosol]
   Genes: HD73_RS15390 and HD73_RS15395 and HD73_RS15385
   MetaNetX MNXR79916

96. Mercury (Hg+2) ABC transporter (HG2abc)
   ATP [cytosol] + H2O [cytosol] + Hg2+ [cytosol] -> ADP [cytosol] + H+ [cytosol] + Hg2+ [extracellular space] + phosphate [cytosol]
   Genes: HD73_RS19965 or HD73_RS02930
   MetaNetX MNXR2956

97. Hypoxanthine Transport (HYXNt)
   Hypoxanthine [extracellular space] <-> Hypoxanthine [cytosol]
   Genes: HD73_RS04450 or HD73_RS04855
   MetaNetX MNXR100749

98. L-isoleucine transport via ABC system (ILEabc)
   ATP [cytosol] + H2O [cytosol] + L-isoleucine [extracellular space] -> ADP [cytosol] + H+ [cytosol] + L-isoleucine [cytosol] + phosphate [cytosol]
   Genes: 1279365.3.2089_22.peg or 1279365.3.2090_25.peg or 1279365.3.2091_24.peg or 1279365.3.2092_23.peg or 1279365.3.2093_26.peg
   MetaNetX MNXR3094

99. L-isoleucine reversible transport via proton symport (ILEt2r)
   H+ [extracellular space] + L-isoleucine [extracellular space] <-> H+ [cytosol] + L-isoleucine [cytosol]
   Genes: HD73_RS10645 or HD73_RS08670 or HD73_RS04430 or HD73_RS11410 or HD73_RS24120 or HD73_RS05100
   MetaNetX MNXR3095

100. Transport of L-Isoleucine  via Sodium Symport (ILEt4)
   L-isoleucine [extracellular space] + Sodium [extracellular space] -> L-isoleucine [cytosol] + Sodium [cytosol]
   Genes: 1279365.3.1667_27.peg or 1279365.3.2073_27.peg or 1279365.3.2227_27.peg or 1279365.3.4845_27.peg or 1279365.3.825_27.peg or 1279365.3.826_28.peg or 1279365.3.936_27.peg
   MetaNetX MNXR100823

101. Indole-3-pyruvate decarboxylase (INDPYRD), EC 4.1.1.43, 4.1.1.74
   H+ + Indolepyruvate <-> CO2 + indol-3-ylacetaldehyde  (cytosol)
   Genes: HD73_RS13695
   MetaNetX MNXR3106

102. isethionate transport via ABC system (ISETACabc)
   ATP [cytosol] + H2O [cytosol] + Isethionic acid [extracellular space] -> ADP [cytosol] + H+ [cytosol] + Isethionic acid [cytosol] + phosphate [cytosol]
   Genes: HD73_RS15385 and HD73_RS15395 and HD73_RS15390
   MetaNetX MNXR3136

103. Isoniazid permease (ISNZDp)
   Isoniazid [extracellular space] <-> Isoniazid [cytosol]

104. L-cysteate transport via ABC system (LCYSTabc)
   L-cysteate(1-) [extracellular space] + ATP [cytosol] + H2O [cytosol] -> L-cysteate(1-) [cytosol] + ADP [cytosol] + H+ [cytosol] + phosphate [cytosol]
   Genes: HD73_RS15390 and HD73_RS15395 and HD73_RS15385
   MetaNetX MNXR27800

105. L-leucine transport via ABC system (LEUabc)
   ATP [cytosol] + H2O [cytosol] + L-leucine [extracellular space] -> ADP [cytosol] + H+ [cytosol] + L-leucine [cytosol] + phosphate [cytosol]
   Genes: 1279365.3.2089_22.peg or 1279365.3.2090_25.peg or 1279365.3.2091_24.peg or 1279365.3.2092_23.peg or 1279365.3.2093_26.peg
   MetaNetX MNXR3222

106. L-leucine reversible transport via proton symport (LEUt2r)
   H+ [extracellular space] + L-leucine [extracellular space] <-> H+ [cytosol] + L-leucine [cytosol]
   Genes: HD73_RS04430 or HD73_RS11410 or HD73_RS10645 or HD73_RS08670 or HD73_RS24120 or HD73_RS05100
   MetaNetX MNXR3223

107. Transport of L-Leucine via Sodium Symport (LEUt4)
   L-leucine [extracellular space] + Sodium [extracellular space] -> L-leucine [cytosol] + Sodium [cytosol]
   Genes: 1279365.3.1667_27.peg or 1279365.3.2073_27.peg or 1279365.3.2227_27.peg or 1279365.3.4845_27.peg or 1279365.3.825_27.peg or 1279365.3.826_28.peg or 1279365.3.936_27.peg
   MetaNetX MNXR101056

108. L-lysine transport out via proton antiport (cytoplasm to extracellular) (LYSt3)
   H+ [extracellular space] + L-lysine [cytosol] -> H+ [cytosol] + L-lysine [extracellular space]
   Genes: HD73_RS09495 or HD73_RS13505 or HD73_RS05995 or HD73_RS11045

109. L-Lactate Reversible Transport via Proton Symport (L_LACt2r)
   H+ [extracellular space] + L-lactate [extracellular space] <-> H+ [cytosol] + L-lactate [cytosol]
   Genes: HD73_RS07660 or HD73_RS28060 or HD73_RS03745
   MetaNetX MNXR101277

110. maltohexaose transport via ABC system (MALTHXabc)
   ATP [cytosol] + H2O [cytosol] + Maltohexaose [extracellular space] -> ADP [cytosol] + H+ [cytosol] + Maltohexaose [cytosol] + phosphate [cytosol]
   Genes: HD73_RS21380 or HD73_RS21375 or HD73_RS21400 or HD73_RS21385
   MetaNetX MNXR55687

111. Maltotriose transport via ABC system (MALTTRabc), EC 3.6.3
   ATP [cytosol] + H2O [cytosol] + maltotriose [extracellular space] -> ADP [cytosol] + H+ [cytosol] + maltotriose [cytosol] + phosphate [cytosol]
   Genes: HD73_RS21385 and HD73_RS21400 and HD73_RS21375 and HD73_RS21380
   MetaNetX MNXR55689

112. maltose transport via ABC system (MALTabc), EC 3.6.3.19
   ATP [cytosol] + H2O [cytosol] + Maltose [extracellular space] -> ADP [cytosol] + H+ [cytosol] + Maltose [cytosol] + phosphate [cytosol]
   Genes: HD73_RS21400 or (HD73_RS21385 and HD73_RS21380 and HD73_RS21375)
   MetaNetX MNXR3403

113. maltose transport via PEP:Pyr PTS (MALTpts)
   Maltose [extracellular space] + Phosphoenolpyruvate [cytosol] -> Maltose 6-phosphate [cytosol] + Pyruvate [cytosol]
   Genes: unknown gene and HD73_RS02740 and HD73_RS02740 and HD73_RS21625
   MetaNetX MNXR3404

114. D-mannose transport via PEP:Pyr PTS (MANpts)
   D-Mannose [extracellular space] + Phosphoenolpyruvate [cytosol] -> D-Mannose 6-phosphate [cytosol] + Pyruvate [cytosol]
   Genes: unknown genes and HD73_RS21625
   MetaNetX MNXR3429

115. Methanol Diffusion (MEOHt2)
   methanol [extracellular space] <-> methanol [cytosol]
   MetaNetX MNXR101464

116. L-methionyl-L-alanine transport via ABC system (METALAabc)
   ATP [cytosol] + H2O [cytosol] + L-methionyl-L-alanine [extracellular space] -> ADP [cytosol] + H+ [cytosol] + L-methionyl-L-alanine [cytosol] + phosphate [cytosol]
   Genes: (HD73_RS05560 or HD73_RS01205 or HD73_RS07365) or (HD73_RS05095 or HD73_RS05550 or HD73_RS12755 or HD73_RS01195 or HD73_RS07355) or (HD73_RS01200 or HD73_RS05555 or HD73_RS07360) or (HD73_RS01005 or HD73_RS19220 or HD73_RS19210 or HD73_RS01010 or HD73_RS30480 or HD73_RS10490 or HD73_RS15745 or HD73_RS07375 or HD73_RS07345 or HD73_RS19215 or HD73_RS05540 or HD73_RS11295 or HD73_RS01160 or HD73_RS05285)
   MetaNetX MNXR79907

117. D-methionine transport via ABC system (METDabc)
   ATP [cytosol] + H2O [cytosol] + D-Methionine [extracellular space] -> ADP [cytosol] + H+ [cytosol] + D-Methionine [cytosol] + phosphate [cytosol]
   Genes: (HD73_RS02060 or HD73_RS26735 or HD73_RS00935) and (HD73_RS26725 or HD73_RS26730 or HD73_RS00945 or HD73_RS02065) and unknown gene
   MetaNetX MNXR3489

118. L-methionine S-oxide transport via ABC system (METSOX1abc)
   ATP [cytosol] + H2O [cytosol] + L-Methionine Sulfoxide [extracellular space] -> ADP [cytosol] + H+ [cytosol] + L-Methionine Sulfoxide [cytosol] + phosphate [cytosol]
   Genes: unknown gene and (HD73_RS26725 or HD73_RS26730 or HD73_RS00945 or HD73_RS02065) and (HD73_RS02060 or HD73_RS26735 or HD73_RS00935)
   MetaNetX MNXR3496

119. L-methionine R-oxide transport via ABC system (METSOX2abc)
   ATP [cytosol] + H2O [cytosol] + L-methionine-R-sulfoxide [extracellular space] -> ADP [cytosol] + H+ [cytosol] + L-methionine-R-sulfoxide [cytosol] + phosphate [cytosol]
   Genes: unknown gene and (HD73_RS00945 or HD73_RS02065 or HD73_RS26730 or HD73_RS26725) and (HD73_RS02060 or HD73_RS26735 or HD73_RS00935)
   MetaNetX MNXR27805

120. L-methionine transport via ABC system (METabc)
   ATP [cytosol] + H2O [cytosol] + L-methionine [extracellular space] -> ADP [cytosol] + H+ [cytosol] + L-methionine [cytosol] + phosphate [cytosol]
   Genes: 1279365.3.163_24.peg or 1279365.3.164_23.peg or 1279365.3.165_25.peg or 1279365.3.3365_28.peg or 1279365.3.3366_27.peg or 1279365.3.3367_26.peg or 1279365.3.355_23.peg or 1279365.3.357_25.peg or 1279365.3.5355_25.peg or 1279365.3.5356_25.peg or 1279365.3.5357_24.peg or 1279365.3.5358_23.peg
   MetaNetX MNXR3503

121. L-methionine reversible transport via proton symport (METt2r)
   H+ [extracellular space] + L-methionine [extracellular space] <-> H+ [cytosol] + L-methionine [cytosol]
   Genes: 1279365.3.1660.peg

122. Menaquinone Secretion/ Uptake (Menaquinone 8) (MK8t)
   Menaquinone 8 [cytosol] <-> Menaquinone 8 [extracellular space]

123. mannitol transport via PEP:Pyr PTS (MNLpts)
   D-Mannitol [extracellular space] + Phosphoenolpyruvate [cytosol] -> D-Mannitol 1-phosphate [cytosol] + Pyruvate [cytosol]
   Genes: unknown genes and HD73_RS21625 and unknown genes
   MetaNetX MNXR38088

124. manganese transport in via proton symport (MNt2)
   H+ [extracellular space] + Mn2+ [extracellular space] -> H+ [cytosol] + Mn2+ [cytosol]
   Genes: HD73_RS10500
   MetaNetX MNXR69476

125. molybdate transport via ABC system (MOBDabc), EC 3.6.3.29
   ATP [cytosol] + H2O [cytosol] + Molybdate [extracellular space] -> ADP [cytosol] + H+ [cytosol] + Molybdate [cytosol] + phosphate [cytosol]
   Genes: HD73_RS01040
   MetaNetX MNXR3623

126. MOPS transport via ABC system (MOPSabc)
   ATP [cytosol] + H2O [cytosol] + 3-(n-Morpholino)Propanesulfonic Acid [extracellular space] -> ADP [cytosol] + H+ [cytosol] + 3-(n-Morpholino)Propanesulfonic Acid [cytosol] + phosphate [cytosol]
   Genes: HD73_RS15395 and HD73_RS15385 and HD73_RS15390
   MetaNetX MNXR79918

127. methanesulfonate transport via ABC system (periplasm) (MSO3abc)
   ATP [cytosol] + H2O [cytosol] + methanesulfonate [extracellular space] -> ADP [cytosol] + H+ [cytosol] + methanesulfonate [cytosol] + phosphate [cytosol]
   Genes: HD73_RS15390 and HD73_RS15385 and HD73_RS15395
   MetaNetX MNXR3635

128. Uptake of Nicotinic Acid (NACUP)
   Nicotinate [extracellular space] -> Nicotinate [cytosol]
   Genes: 1279365.3.5835.peg
   MetaNetX MNXR3743

129. Sodium Proton Antiporter (H:Na Is 1:1) (NAt3_1)
   H+ [extracellular space] + Sodium [cytosol] <-> H+ [cytosol] + Sodium [extracellular space]
   Genes: HD73_RS05180 or HD73_RS25145 or HD73_RS27010
   MetaNetX MNXR101803

130. Transport of Ammonium ion (NH4tb), EC 3.2.1.18
   Ammonium [extracellular space] <-> Ammonium [cytosol]
   MetaNetX MNXR82602

131. nickel transport via ABC system (NIabc), EC 3.6.3.24
   ATP [cytosol] + H2O [cytosol] + nickel [extracellular space] -> ADP [cytosol] + H+ [cytosol] + nickel [cytosol] + phosphate [cytosol]
   Genes: HD73_RS19475
   MetaNetX MNXR19978

132. nitrate transport in via proton symport (NO3t2)
   H+ [extracellular space] + Nitrate [extracellular space] -> H+ [cytosol] + Nitrate [cytosol]
   Genes: HD73_RS12155
   MetaNetX MNXR3846

133. nitrate transport in via nitrite antiport (NO3t7)
   Nitrite [cytosol] + Nitrate [extracellular space] -> Nitrite [extracellular space] + Nitrate [cytosol]
   Genes: 1279365.3.2383_9.peg

134. O2 transport in via diffusion (O2t5i)
   O2 [extracellular space] -> O2 [cytosol]

135. Oxalate secretion by diffusion (OXAte)
   oxalate(2-) [cytosol] -> oxalate(2-) [extracellular space]

136. Lead (Pb+2) ABC transporter (PBt)
   ATP [cytosol] + H2O [cytosol] + Lead [cytosol] -> ADP [cytosol] + H+ [cytosol] + Lead [extracellular space] + phosphate [cytosol]
   Genes: HD73_RS02930 or HD73_RS19965
   MetaNetX MNXR94339

137. pimelate transport via diffusion, reversible (PIMEtr)
   Pimelate [extracellular space] <-> Pimelate [cytosol]

138. phosphate transport via ABC system (PIabc), EC 3.6.3.27
   ATP [cytosol] + H2O [cytosol] + phosphate [extracellular space] -> ADP [cytosol] + H+ [cytosol] + 2 phosphate [cytosol]
   Genes: (HD73_RS22790 or HD73_RS04565) and HD73_RS22775 and (HD73_RS04575 or HD73_RS22780) and (HD73_RS22785 or HD73_RS04570)
   MetaNetX MNXR4293

139. PIt6b irreversible (PIt6bi)
   H+ [extracellular space] + phosphate [extracellular space] -> H+ [cytosol] + phosphate [cytosol]
   Genes: HD73_RS08730

140. PIt7ir
   3 Sodium [extracellular space] + phosphate [extracellular space] -> 3 Sodium [cytosol] + phosphate [cytosol]
   Genes: HD73_RS05015

141. Pantothenate sodium symporter (PNTOt4)
   Sodium [extracellular space] + (R)-Pantothenate [extracellular space] -> Sodium [cytosol] + (R)-Pantothenate [cytosol]
   Genes: 1279365.3.1457_1.peg or 1279365.3.3825_1.peg
   MetaNetX MNXR103054

142. Diphosphate export via proton symport (PPIt2e)
   H+ [cytosol] + Diphosphate [cytosol] -> H+ [extracellular space] + Diphosphate [extracellular space]
   Genes: HD73_RS08730
   MetaNetX MNXR29077

143. Transport of Proline via Pat4 (PROPAT4te)
   L-proline [extracellular space] <-> L-proline [cytosol]
   Genes: HD73_RS14955
   MetaNetX MNXR4457

144. L proline transport in via proton symport (PROt2)
   H+ [extracellular space] + L-proline [extracellular space] -> H+ [cytosol] + L-proline [cytosol]
   Genes: HD73_RS14955

145. Na+/Proline-L Symporter (PROt4)
   Sodium [extracellular space] + L-proline [extracellular space] -> Sodium [cytosol] + L-proline [cytosol]
   Genes: HD73_RS07610
   MetaNetX MNXR103197

146. Putrescine-ABC transport (PTRCabc), EC 3.6.3.31
   ATP [cytosol] + H2O [cytosol] + Putrescine [extracellular space] -> ADP [cytosol] + H+ [cytosol] + phosphate [cytosol] + Putrescine [cytosol]
   Genes: unknown genes and HD73_RS07875 and HD73_RS07880 and unknown gene and HD73_RS07890 and HD73_RS07885
   MetaNetX MNXR29076

147. riboflavin transport in via proton symport reversible (RIBFLVt2r)
   H+ [extracellular space] + Riboflavin [extracellular space] <-> H+ [cytosol] + Riboflavin [cytosol]
   Genes: HD73_RS08870
   MetaNetX MNXR4624

148. salicin transport via PEP:Pyr PTS (SALCpts)
   Phosphoenolpyruvate [cytosol] + Salicin [extracellular space] -> Pyruvate [cytosol] + Salicin 6-phosphate [cytosol]
   Genes: unknown genes and HD73_RS21625 and unknown genes
   MetaNetX MNXR55898

149. D sorbitol transport via PEPPyr PTS (SBTpts)
   Phosphoenolpyruvate [cytosol] + D-glucitol [extracellular space] -> Pyruvate [cytosol] + D-Sorbitol 6-phosphate [cytosol]
   Genes: unknown gene and HD73_RS21625 and unknown genes
   MetaNetX MNXR4785

150. sulfate transport in via proton symport (SO4t2)
   H+ [extracellular space] + sulfate [extracellular space] <-> H+ [cytosol] + sulfate [cytosol]
   Genes: HD73_RS05460
   MetaNetX MNXR4870

151. spermidine transport via ABC system (SPMDabc), EC 3.6.3.31
   ATP [cytosol] + H2O [cytosol] + Spermidine [extracellular space] -> ADP [cytosol] + H+ [cytosol] + phosphate [cytosol] + Spermidine [cytosol]
   Genes: HD73_RS07880 and HD73_RS07885 and unknown gene and HD73_RS07890 and unknown genes and HD73_RS07875
   MetaNetX MNXR29075

152. succinate transport via proton symport (SUCCt2r)
   H+ [extracellular space] + Succinate [extracellular space] <-> H+ [cytosol] + Succinate [cytosol]
   MetaNetX MNXR4949

153. sucrose transport via PEP:Pyr PTS (SUCpts), EC 2.7.1.69
   Phosphoenolpyruvate [cytosol] + Sucrose [extracellular space] -> Pyruvate [cytosol] + Sucrose 6-phosphate [cytosol]
   Genes: unknown gene and HD73_RS21625 and unknown genes
   MetaNetX MNXR4963

154. sulfoacetate transport via ABC system (SULFACabc)
   ATP [cytosol] + H2O [cytosol] + sulfoacetate [extracellular space] -> ADP [cytosol] + H+ [cytosol] + phosphate [cytosol] + sulfoacetate [cytosol]
   Genes: HD73_RS15390 and HD73_RS15385 and HD73_RS15395
   MetaNetX MNXR4964

155. sulfate transport via ABC system (SULabc), EC 3.6.3.25
   ATP [cytosol] + H2O [cytosol] + sulfate [extracellular space] -> ADP [cytosol] + H+ [cytosol] + phosphate [cytosol] + sulfate [cytosol]
   Genes: HD73_RS06595 and HD73_RS06600 and HD73_RS06605 and HD73_RS06590
   MetaNetX MNXR4968

156. taurine transport via ABC system (TAURabc), EC 3.6.3.36
   ATP [cytosol] + H2O [cytosol] + Taurine [extracellular space] -> ADP [cytosol] + H+ [cytosol] + phosphate [cytosol] + Taurine [cytosol]
   Genes: HD73_RS15390 and HD73_RS15395 and HD73_RS15385
   MetaNetX MNXR4988

157. thiamine transport via ABC system (THMabc)
   ATP [cytosol] + H2O [cytosol] + Thiamin [extracellular space] -> ADP [cytosol] + H+ [cytosol] + phosphate [cytosol] + Thiamin [cytosol]
   Genes: 1279365.3.5097_25.peg or 1279365.3.5098_24.peg or 1279365.3.513_24.peg or 1279365.3.514_23.peg or 1279365.3.515_25.peg or 1279365.3.862_25.peg or 1279365.3.863_24.peg or 1279365.3.864_23.peg
   MetaNetX MNXR5051

158. trehalose transport via PEP:Pyr PTS (TREpts), EC 2.7.1.69
   Phosphoenolpyruvate [cytosol] + Trehalose [extracellular space] -> Pyruvate [cytosol] + alpha,alpha-Trehalose 6-phosphate [cytosol]
   Genes: unknown gene and HD73_RS03850 and HD73_RS03850 and HD73_RS21625
   MetaNetX MNXR5126

159. thiosulfate transport via ABC system (TSULabc), EC 3.6.3.25
   ATP [cytosol] + H2O [cytosol] + thiosulfate(2-) [extracellular space] -> ADP [cytosol] + H+ [cytosol] + phosphate [cytosol] + thiosulfate(2-) [cytosol]
   Genes: HD73_RS06590 or HD73_RS06605
   MetaNetX MNXR5156

160. uracil transport in via proton symport (URAt2)
   H+ [extracellular space] + uracil [extracellular space] -> H+ [cytosol] + uracil [cytosol]
   Genes: HD73_RS20765

161. Urea Transport via Facilitate Diffusion (UREAt)
   Urea [extracellular space] <-> Urea [cytosol]
   Genes: HD73_RS19480
   MetaNetX MNXR105156

162. L-valine transport via ABC system (VALabc)
   ATP [cytosol] + H2O [cytosol] + L-valine [extracellular space] -> ADP [cytosol] + H+ [cytosol] + phosphate [cytosol] + L-valine [cytosol]
   Genes: 1279365.3.2089_22.peg or 1279365.3.2090_25.peg or 1279365.3.2091_24.peg or 1279365.3.2092_23.peg or 1279365.3.2093_26.peg
   MetaNetX MNXR5322

163. L-valine reversible transport via proton symport (VALt2r)
   H+ [extracellular space] + L-valine [extracellular space] <-> H+ [cytosol] + L-valine [cytosol]
   Genes: HD73_RS24120 or HD73_RS05100 or HD73_RS10645 or HD73_RS08670 or HD73_RS11410 or HD73_RS04430
   MetaNetX MNXR5323

164. L-Valine Transport in via Sodium Symport (VALt4)
   Sodium [extracellular space] + L-valine [extracellular space] -> Sodium [cytosol] + L-valine [cytosol]
   Genes: 1279365.3.1667_27.peg or 1279365.3.2073_27.peg or 1279365.3.2227_27.peg or 1279365.3.4845_27.peg or 1279365.3.825_27.peg or 1279365.3.826_28.peg or 1279365.3.936_27.peg
   MetaNetX MNXR105189

165. xanthine transport in via proton symport (XANt2)
   H+ [extracellular space] + Xanthine [extracellular space] -> H+ [cytosol] + Xanthine [cytosol]
   Genes: 1279365.3.1797.peg or 1279365.3.5811.peg

166. Major Facilitator (Mfs) Tcdb:2.A.18.6.3 (r1144)
   L-glutamate [extracellular space] + Sodium [extracellular space] -> L-glutamate [cytosol] + Sodium [cytosol]
   Genes: HD73_RS08400 or HD73_RS28005

167. Major Facilitator(MFS) TCDB:2.A.1.14.6 (r2137)
   Chloride [extracellular space] <-> Chloride [cytosol]
   Genes: HD73_RS28990
   MetaNetX MNXR1218

168. Major Facilitator (Mfs) Tcdb:2.A.18.8.1 (r2471)
   H+ [extracellular space] + L-serine [extracellular space] -> H+ [cytosol] + L-serine [cytosol]
   Genes: HD73_RS04445 or HD73_RS18185

169. Major Facilitator (Mfs) Tcdb:2.A.1.44.1 (r2526)
   L-serine [extracellular space] <-> L-serine [cytosol]
   Genes: 1279365.3.3508_12.peg or 1279365.3.3509_12.peg or 1279365.3.3649_11.peg
   MetaNetX MNXR104354

170. 7-Aminoclonazepam transport, reversible, hypothetical reaction (t7ACZP)
   7-Aminoclonazepam [extracellular space] <-> 7-Aminoclonazepam [cytosol]

171. 7-Amino Nitrozepam transport, reversible, hypothetical reaction (tANZP)
   7-Amino Nitrozepam [extracellular space] <-> 7-Amino Nitrozepam [cytosol]

172. Chloramphenicol transport, reversible, hypothetical reaction (tCAP)
   Chloramphenicol [extracellular space] <-> Chloramphenicol [cytosol]

173. Clonazepam transport, reversible, hypothetical reaction (tCZP)
   Clonazepam [extracellular space] <-> Clonazepam [cytosol]

174. Nitrosochloramphenicol transport, reversible, hypothetical reaction (tNCAP)
   Nitrosochloramphenicol [extracellular space] <-> Nitrosochloramphenicol [cytosol]

175. Nitrazepam transport, reversible, hypothetical reaction (tNZP)
   Nitrazepam, Benzalin, Neozepam [extracellular space] <-> Nitrazepam, Benzalin, Neozepam [cytosol]

176. Copper transport via ABC system (Cuabc), EC 3.6.3.4
   ATP [cytosol] + Cu2+ [extracellular space] + H2O [cytosol] -> ADP [cytosol] + Cu2+ [cytosol] + H+ [cytosol] + phosphate [cytosol]
   Genes: HD73_RS02930 or HD73_RS19965
   MetaNetX MNXR19990

177. Copper export via ATPase (Cut1), EC 3.6.3, 3.6.3.4
   ATP [cytosol] + Cu2+ [cytosol] + H2O [cytosol] -> ADP [cytosol] + Cu2+ [extracellular space] + H+ [cytosol] + phosphate [cytosol]
   Genes: HD73_RS19965 or HD73_RS02930
   MetaNetX MNXR19990

178. magnesium transport via ABC system (MG2abc), EC 3.6.3.2
   ATP [cytosol] + H2O [cytosol] + magnesium [extracellular space] -> ADP [cytosol] + H+ [cytosol] + magnesium [cytosol] + phosphate [cytosol]
   MetaNetX MNXR3513

179. magnesium transport in/out via permease (no H+) (MGt5)
   magnesium [cytosol] <-> magnesium [extracellular space]
   Genes: HD73_RS14345 or HD73_RS21820 or HD73_RS11340
   MetaNetX MNXR3516

180. D-ribose transport out via ABC system (RIBABCte)
   ATP [cytosol] + H2O [cytosol] + D-ribose [cytosol] -> ADP [cytosol] + H+ [cytosol] + phosphate [cytosol] + D-ribose [extracellular space]
   Genes: HD73_RS04005 and HD73_RS04010 and HD73_RS04000 and HD73_RS04015
   MetaNetX MNXR69860

181. D-ribose transport via ABC system (RIBabc), EC 3.6.3.17
   ATP [cytosol] + H2O [cytosol] + D-ribose [extracellular space] -> ADP [cytosol] + H+ [cytosol] + phosphate [cytosol] + D-ribose [cytosol]
   Genes: HD73_RS04015 and HD73_RS04010 and HD73_RS04000 and HD73_RS04005
   MetaNetX MNXR69860